filtered-Reactions.tbl (DriesClose/Validation-PaRMMoSaHN): formaldehyde assimilation II (assimilatory RuMP Cycle)
Organism: an organism or community that the file does not name
29 reactions and 8 genes.

1. ATP:D-fructose-6-phosphate 1-phosphotransferase (rxn00545_c0), EC 2.7.1.11
   ATP + D-fructose-6-phosphate -> H+ + ADP + D-fructose-1,6-bisphosphate  (cytosol)
   Genes: HFBJIN_05430 or HFBJIN_24675

2. D-fructose-1,6-bisphosphate D-glyceraldehyde-3-phosphate-lyase (glycerone-phosphate-forming) (rxn00786_c0), EC 4.1.2.13, 4.1.2.7
   D-fructose-1,6-bisphosphate <-> Glycerone-phosphate + Glyceraldehyde3-phosphate  (cytosol)
   Genes: HFBJIN_09820 or HFBJIN_15810

3. Sedoheptulose 1,7-bisphosphate D-glyceraldehyde-3-phosphate-lyase (rxn01334_c0), EC 4.1.2.13, 4.1.2.7
   Sedoheptulose 1,7-bisphosphate <-> Glycerone-phosphate + D-Erythrose4-phosphate  (cytosol)
   Genes: HFBJIN_09820 or HFBJIN_15810

4. D-Fructose 1-phosphate D-glyceraldehyde-3-phosphate-lyase (rxn01870_c0), EC 4.1.2.13, 4.1.2.7
   D-fructose-1-phosphate <-> Glycerone-phosphate + D-Glyceraldehyde  (cytosol)
   Genes: HFBJIN_09820 or HFBJIN_15810

5. beta-D-fructose-1,6-bisphosphate D-glyceraldehyde-3-phosphate-lyase (glycerone-phosphate-forming) (rxn15116_c0), EC 4.1.2.13, 4.1.2.7
   1,6-di-O-phosphonato-beta-D-fructofuranose <-> Glycerone-phosphate + Glyceraldehyde3-phosphate  (cytosol)
   Genes: HFBJIN_09820 or HFBJIN_15810

6. D-Fructose 6-phosphate:D-glyceraldehyde-3-phosphate glycolaldehyde transferase (rxn00785_c0), EC 2.2.1.1
   D-fructose-6-phosphate + Glyceraldehyde3-phosphate <-> D-Xylulose5-phosphate + D-Erythrose4-phosphate  (cytosol)
   Genes: HFBJIN_12430 or HFBJIN_22695 or HFBJIN_23575

7. Sedoheptulose-7-phosphate:D-glyceraldehyde-3-phosphate glycolaldehyde transferase (rxn01200_c0), EC 2.2.1.1
   Glyceraldehyde3-phosphate + Sedoheptulose7-phosphate <-> ribose-5-phosphate + D-Xylulose5-phosphate  (cytosol)
   Genes: HFBJIN_12430 or HFBJIN_22695 or HFBJIN_23575

8. sedoheptulose-7-phosphate:D-glyceraldehyde-3-phosphate glycolaldehydetransferase (rxn04443_c0), EC 2.2.1.1
   ribose-5-phosphate + Aminofructose 6-phosphate <-> Sedoheptulose7-phosphate + Iminoerythrose 4-phosphate  (cytosol)
   Genes: HFBJIN_12430 or HFBJIN_22695 or HFBJIN_23575

9. ATP:Sedoheptulose 7-phosphate 1-phosphotransferase (rxn01343_c0), EC 2.7.1.11
   ATP + Sedoheptulose7-phosphate -> H+ + ADP + Sedoheptulose 1,7-bisphosphate  (cytosol)
   Genes: HFBJIN_05430 or HFBJIN_24675

10. CTP:Sedoheptulose 7-phosphate 1-phosphotransferase (rxn01346_c0), EC 2.7.1.11
   CTP + Sedoheptulose7-phosphate -> H+ + CDP + Sedoheptulose 1,7-bisphosphate  (cytosol)
   Genes: HFBJIN_05430 or HFBJIN_24675

11. UTP:Sedoheptulose 7-phosphate 1-phosphotransferase (rxn01347_c0), EC 2.7.1.11
   UTP + Sedoheptulose7-phosphate -> H+ + UDP + Sedoheptulose 1,7-bisphosphate  (cytosol)
   Genes: HFBJIN_05430 or HFBJIN_24675

12. ITP:Sedoheptulose 7-phosphate 1-phosphotransferase (rxn01348_c0), EC 2.7.1.11
   ITP + Sedoheptulose7-phosphate -> H+ + IDP + Sedoheptulose 1,7-bisphosphate  (cytosol)
   Genes: HFBJIN_05430 or HFBJIN_24675

13. D-Sedoheptulose-7-phosphate:thiamin diphosphate glycolaldehydetransferase (rxn04678_c0), EC 2.2.1.1
   TPP + Sedoheptulose7-phosphate <-> ribose-5-phosphate + 2-(1,2-Dihydroxyethyl)-TPP  (cytosol)
   Genes: HFBJIN_12430 or HFBJIN_22695 or HFBJIN_23575

14. D-xylulose-5-phosphate:thiamin diphosphate glycolaldehydetransferase (rxn04676_c0), EC 2.2.1.1
   TPP + D-Xylulose5-phosphate <-> Glyceraldehyde3-phosphate + 2-(1,2-Dihydroxyethyl)-TPP  (cytosol)
   Genes: HFBJIN_12430 or HFBJIN_22695 or HFBJIN_23575

15. Sedoheptulose-7-phosphate:D-glyceraldehyde-3-phosphate glycolaldehyde transferase (rxn15228_c0), EC 2.2.1.1
   Glyceraldehyde3-phosphate + Sedoheptulose7-phosphate <-> D-Xylulose5-phosphate + alpha-D-Ribose 5-phosphate  (cytosol)
   Genes: HFBJIN_12430 or HFBJIN_22695 or HFBJIN_23575

16. beta-D-Fructose 6-phosphate:D-glyceraldehyde-3-phosphate glycolaldehyde transferase (rxn15271_c0), EC 2.2.1.1
   Glyceraldehyde3-phosphate + 6-O-phosphonato-beta-D-fructofuranose <-> D-Xylulose5-phosphate + D-Erythrose4-phosphate  (cytosol)
   Genes: HFBJIN_12430 or HFBJIN_22695 or HFBJIN_23575

17. sedoheptulose-7-phosphate:D-glyceraldehyde-3-phosphate glycolaldehydetransferase (rxn15630_c0), EC 2.2.1.1
   Aminofructose 6-phosphate + alpha-D-Ribose 5-phosphate <-> Sedoheptulose7-phosphate + Iminoerythrose 4-phosphate  (cytosol)
   Genes: HFBJIN_12430 or HFBJIN_22695 or HFBJIN_23575

18. D-Sedoheptulose-7-phosphate:thiamin diphosphate glycolaldehydetransferase (rxn15640_c0), EC 2.2.1.1
   TPP + Sedoheptulose7-phosphate <-> 2-(1,2-Dihydroxyethyl)-TPP + alpha-D-Ribose 5-phosphate  (cytosol)
   Genes: HFBJIN_12430 or HFBJIN_22695 or HFBJIN_23575

19. CTP:D-fructose-6-phosphate 1-phosphotransferase (rxn00554_c0), EC 2.7.1.11
   CTP + D-fructose-6-phosphate -> H+ + CDP + D-fructose-1,6-bisphosphate  (cytosol)
   Genes: HFBJIN_05430 or HFBJIN_24675

20. UTP:D-fructose-6-phosphate 1-phosphotransferase (rxn00556_c0), EC 2.7.1.11
   UTP + D-fructose-6-phosphate -> H+ + UDP + D-fructose-1,6-bisphosphate  (cytosol)
   Genes: HFBJIN_05430 or HFBJIN_24675

21. ITP:D-fructose-6-phosphate 1-phosphotransferase (rxn00557_c0), EC 2.7.1.11
   ITP + D-fructose-6-phosphate -> H+ + IDP + D-fructose-1,6-bisphosphate  (cytosol)
   Genes: HFBJIN_05430 or HFBJIN_24675

22. ATP:D-tagatose-6-phosphate 1-phosphotransferase (rxn02314_c0), EC 2.7.1.11
   ATP + D-Tagatose 6-phosphate -> H+ + ADP + D-Tagatose 1,6-biphosphate  (cytosol)
   Genes: HFBJIN_05430 or HFBJIN_09520 or HFBJIN_24675

23. CTP:D-Tagatose 6-phosphate 1-phosphotransferase (rxn02315_c0), EC 2.7.1.11
   CTP + D-Tagatose 6-phosphate -> H+ + CDP + D-Tagatose 1,6-biphosphate  (cytosol)
   Genes: HFBJIN_05430 or HFBJIN_24675

24. UTP:D-Tagatose 6-phosphate 1-phosphotransferase (rxn02316_c0), EC 2.7.1.11
   UTP + D-Tagatose 6-phosphate -> H+ + UDP + D-Tagatose 1,6-biphosphate  (cytosol)
   Genes: HFBJIN_05430 or HFBJIN_24675

25. ITP:D-Tagatose 6-phosphate 1-phosphotransferase (rxn02317_c0), EC 2.7.1.11
   ITP + D-Tagatose 6-phosphate -> H+ + IDP + D-Tagatose 1,6-biphosphate  (cytosol)
   Genes: HFBJIN_05430 or HFBJIN_24675

26. CTP:D-fructose-6-phosphate 1-phosphotransferase (rxn15063_c0), EC 2.7.1.11
   CTP + 6-O-phosphonato-beta-D-fructofuranose -> H+ + CDP + 1,6-di-O-phosphonato-beta-D-fructofuranose  (cytosol)
   Genes: HFBJIN_05430 or HFBJIN_24675

27. UTP:D-fructose-6-phosphate 1-phosphotransferase (rxn15065_c0), EC 2.7.1.11
   UTP + 6-O-phosphonato-beta-D-fructofuranose -> H+ + UDP + 1,6-di-O-phosphonato-beta-D-fructofuranose  (cytosol)
   Genes: HFBJIN_05430 or HFBJIN_24675

28. ITP:D-fructose-6-phosphate 1-phosphotransferase (rxn15066_c0), EC 2.7.1.11
   ITP + 6-O-phosphonato-beta-D-fructofuranose -> H+ + IDP + 1,6-di-O-phosphonato-beta-D-fructofuranose  (cytosol)
   Genes: HFBJIN_05430 or HFBJIN_24675

29. ATP:D-fructose-6-phosphate 1-phosphotransferase (rxn15493_c0), EC 2.7.1.11
   ATP + 6-O-phosphonato-beta-D-fructofuranose -> H+ + ADP + 1,6-di-O-phosphonato-beta-D-fructofuranose  (cytosol)
   Genes: HFBJIN_05430 or HFBJIN_24675

Genes: HFBJIN_05430, HFBJIN_24675, HFBJIN_12430, HFBJIN_22695, HFBJIN_23575, HFBJIN_09820, HFBJIN_15810, HFBJIN_09520